Primary bile acid biosynthesis in Eggerthella lenta (metagenomic species pangenome msp_0573)
Subsystem of Gut microbiome atlas model msp_0573, a genome-scale metabolic model of Eggerthella lenta (metagenomic species pangenome msp_0573). It holds 14 reactions.
The model file names no subsystems; reactions are grouped by the subsystem or pathway that their identifiers have in BiGG, VMH, KEGG or MetaCyc, so a group may be only a fragment of its pathway.

1. Taurocholate amidohydrolase, EC 3.5.1.24
   H2O + Taurocholate <=> Taurine + Cholate  (cytosol)

2. chenodeoxycholoyltaurine amidohydrolase, EC 3.5.1.24, 3.5.1.74
   H2O + Taurochenodeoxycholate <=> Taurine + Chenodiol  (cytosol)

3. Chenodeoxycholate:CoA ligase (AMP-forming), EC 6.2.1.7
   ATP + CoA + H+ + Chenodiol => PPi + AMP + Chenodeoxycholoyl-CoA  (cytosol)

4. Glycochenodeoxycholate amidohydrolase, EC 3.5.1.24
   H2O + Glycochenodeoxycholate <=> Glycine + Chenodiol  (cytosol)

5. Glycocholate amidohydrolase, EC 3.5.1.24
   H2O + Glycocholate <=> Glycine + Cholate  (cytosol)

6. Cholate:CoA ligase (AMP-forming), EC 6.2.1.7
   ATP + CoA + H+ + Cholate => PPi + AMP + Choloyl-CoA  (cytosol)

7. rxn03286, EC 4.2.1.-
   H2O + 3alpha,7alpha-Dihydroxy-5beta-cholest-24-enoyl-CoA <=> 3alpha,7alpha,24-Trihydroxy-5beta-cholestanoyl-CoA  (cytosol)

8. rxn03287, EC 1.1.1.-
   NADH + H+ + 3alpha,7alpha-Dihydroxy-5beta-24-oxocholestanoyl-CoA => NAD + 3alpha,7alpha,24-Trihydroxy-5beta-cholestanoyl-CoA  (cytosol)

9. rxn03289, EC 1.1.1.-
   NADH + H+ + 3alpha,7alpha,12alpha-Trihydroxy-5beta-24-oxocholestanoyl-CoA => NAD + 3alpha,7alpha,12alpha,24-Tetrahydroxy-5beta-cholestanoyl-CoA  (cytosol)

10. (24R,25R)-3alpha,7alpha,12alpha,24-tetrahydroxy-5beta-cholestanoyl-, EC 4.2.1.107, 4.2.1.-
   3alpha,7alpha,12alpha,24-Tetrahydroxy-5beta-cholestanoyl-CoA <=> H2O + 3alpha,7alpha,12alpha-Trihydroxy-5beta-cholest-24-enoyl-CoA  (cytosol)

11. 3alpha,7alpha-Dihydroxy-5beta-cholestane:NAD+ oxidoreductase, EC 1.1.1.50, 1.1.1.53
   NADH + H+ + 7alpha-Hydroxy-5beta-cholestan-3-one => NAD + 5beta-Cholestane-3alpha,7alpha-diol  (cytosol)

12. 3alpha,7alpha-Dihydroxy-5beta-cholestane:NADP+ oxidoreductase, EC 1.1.1.50, 1.1.1.53
   NADPH + H+ + 7alpha-Hydroxy-5beta-cholestan-3-one => NADP + 5beta-Cholestane-3alpha,7alpha-diol  (cytosol)

13. 3alpha,7alpha,12alpha-Trihydroxy-5beta-cholestane:NAD+, EC 1.1.1.50, 1.1.1.53
   NADH + H+ + 7alpha,12alpha-Dihydroxy-5beta-cholestan-3-one => NAD + 3alpha,7alpha,12alpha-Trihydroxycoprostane  (cytosol)

14. 3alpha,7alpha,12alpha-Trihydroxy-5beta-cholestane:NADP+, EC 1.1.1.50, 1.1.1.53
   NADPH + H+ + 7alpha,12alpha-Dihydroxy-5beta-cholestan-3-one => NADP + 3alpha,7alpha,12alpha-Trihydroxycoprostane  (cytosol)